Arginine and proline metabolism in Alistipes senegalensis JC50
Subsystem of . (ModelSEED/MicrobiomeNotebooks), a genome-scale metabolic model of Alistipes senegalensis JC50. It holds 21 reactions and 18 genes.
The model file names no subsystems; reactions are grouped by the subsystem or pathway that their identifiers have in BiGG, VMH, KEGG or MetaCyc, so a group may be only a fragment of its pathway.

reaction | equation | compartment | EC | gene rule | PMID
ATP:L-glutamate 5-phosphotransferase | ATP + L-Glutamate => ADP + L-Glutamyl 5-phosphate | cytosol | 2.7.2.11 | DBJPFP_11450 | -
L-glutamate-5-semialdehyde:NADP+ 5-oxidoreductase (phosphorylating) | NADPH + H+ + L-Glutamyl 5-phosphate => NADP + Phosphate + L-Glutamate5-semialdehyde | cytosol | 1.2.1.41 | DBJPFP_11445 | -
L-glutamate 5-semialdehyde dehydratase (spontaneous) | L-Glutamate5-semialdehyde => H2O + H+ + 1-Pyrroline-5-carboxylate | cytosol | - | - | -
L-Proline:NADP+ 5-oxidoreductase | NADP + L-Proline <=> NADPH + 2 H+ + 1-Pyrroline-5-carboxylate | cytosol | 1.5.1.2 | DBJPFP_16020 | -
L-Proline:NAD+ 5-oxidoreductase | NAD + L-Proline <=> NADH + 2 H+ + 1-Pyrroline-5-carboxylate | cytosol | 1.5.1.2 | DBJPFP_16020 | -
L-Ornithine:2-oxo-acid aminotransferase | L-Glutamate + L-Glutamate5-semialdehyde => 2-Oxoglutarate + Ornithine | cytosol | 2.6.1.13 | - | -
N2-Acetyl-L-ornithine amidohydrolase | H2O + N-Acetylornithine <=> Acetate + Ornithine | cytosol | 3.5.1.14, 3.5.1.16 | DBJPFP_05810 or DBJPFP_14795 | -
N-acetyl-L-citrulline amidohydrolase | H2O + N-Acetyl-L-citrulline <=> Acetate + Citrulline | cytosol | 3.5.1.16 | DBJPFP_05810 or DBJPFP_14795 | -
Carbamoyl-phosphate:L-ornithine carbamoyltransferase | Ornithine + Carbamoylphosphate => Phosphate + H+ + Citrulline | cytosol | 2.1.3.3 | - | -
Acetyl-CoA:L-glutamate N-acetyltransferase | Acetyl-CoA + L-Glutamate => CoA + H+ + N-Acetyl-L-glutamate | cytosol | 2.3.1.1 | DBJPFP_07775 or DBJPFP_09525 or DBJPFP_10935 | -
ATP:N-acetyl-L-glutamate 5-phosphotransferase | ATP + N-Acetyl-L-glutamate <=> ADP + n-acetylglutamyl-phosphate | cytosol | 2.7.2.8 | DBJPFP_05805 | -
N-acetyl-L-glutamate-5-semialdehyde:NADP+ 5-oxidoreductase (phosphrylating) | NADPH + H+ + n-acetylglutamyl-phosphate => NADP + Phosphate + 2-Acetamido-5-oxopentanoate | cytosol | 1.2.1.38 | DBJPFP_05790 or DBJPFP_05790 | -
carbamoyl-phosphate:N2-succinyl-L-ornithine carbamoyltransferase | H+ + Carbamoylphosphate + N2-Succinyl-L-ornithine => Phosphate + N-Succinyl-L-citrulline | cytosol | 2.1.3.11 | DBJPFP_05800 | -
L-arginine carboxy-lyase (agmatine-forming) | L-Arginine + H+ => CO2 + Agmatine | cytosol | 4.1.1.19 | DBJPFP_13030 or DBJPFP_13030 | -
Agmatine amidinohydrolase | H2O + Agmatine => Urea + Putrescine | cytosol | 3.5.3.11 | DBJPFP_04130 | -
carboxyspermidine:NADP+ oxidoreductase | NADPH + H+ + Putrescine + L-Aspartate4-semialdehyde <=> H2O + NADP + (2S)-2-amino-5-[(3-aminopropyl)amino]pentanoate | cytosol | 1.5.1.-, 1.5.1.43 | DBJPFP_14440 | -
carboxyspermidine carboxy-lyase (spermidine-forming) | H+ + (2S)-2-amino-5-[(3-aminopropyl)amino]pentanoate => CO2 + Spermidine | cytosol | 4.1.1.-, 4.1.1.96 | DBJPFP_14450 | -
4-Aminobutyraldehyde:NAD+ oxidoreductase | H2O + NADP + 4-Aminobutanal => NADPH + 2 H+ + GABA | cytosol | 1.2.1.3 | DBJPFP_00855 or DBJPFP_15355 | -
4-aminobutanal:NAD+ 1-oxidoreductase | H2O + NAD + 4-Aminobutanal => NADH + 2 H+ + GABA | cytosol | 1.2.1.-, 1.2.1.19, 1.2.1.3 | DBJPFP_00855 or DBJPFP_15355 | -
rxn05129 | Phosphocreatine => Phosphate + Creatinine | cytosol | - | - | -
Creatinine iminohydrolase | H2O + H+ + Creatinine <=> NH3 + N-Methylhydantoin | cytosol | 3.5.4.1, 3.5.4.21 | DBJPFP_07370 | -